Sulfur metabolism in Campylobacter coli LMG 23341
Subsystem of AGORA2 Campylobacter coli LMG 23341, a genome-scale metabolic model of Campylobacter coli LMG 23341, version 2.01. It holds 7 reactions and 6 genes.

1. thiol-containing-reductant:hydroperoxide oxidoreductase (H2O2OR)
   2 Aryl thiol + Hydroperoxide <=> Water + alcohol + Oxidized thiol-containing reductant (R-S-S-R)  (cytosol)
   Genes: bcp [WP_002778035.1]

2. 2-mercaptoethanesulfonate,acetoacetate:NADP+ oxidoreductase (MESAAOR)
   Acetoacetate + Coenzyme M + Nicotinamide adenine dinucleotide phosphate <=> Carbon dioxide + Nicotinamide adenine dinucleotide phosphate - reduced + 2-(2-Oxopropylthio)ethanesulfonate  (cytosol)
   Genes: trxB [WP_002785476.1]

3. Sulfoacetaldehyde acetyltransferase (SACALDACT), EC 2.3.3.15
   hydrogenphosphate + Sulfoacetaldehyde => Acetyl phosphate + proton + Sulfite  (cytosol)
   Genes: CCO77_RS07695

4. AMP,sulfite:(FAD) oxidoreductase (AMPSO3OX), EC 1.8.99.2
   AMP + Flavin adenine dinucleotide oxidized + 2 proton + Sulfite <=> 5-adenylyl sulfate(2-) + Flavin adenine dinucleotide reduced  (cytosol)

5. sulfite reductase (NADPH2) (SULRi), EC 1.8.1.2
   5 proton + 3 Nicotinamide adenine dinucleotide phosphate - reduced + Sulfite => 3 Water + Hydrogen sulfide + 3 Nicotinamide adenine dinucleotide phosphate  (cytosol)

6. Thiosulfate thiol sulfurtransferase (TSULST)
   2 Reduced glutathione + thiosulfate(2-) <=> Oxidized glutathione + Hydrogen sulfide + Sulfite  (cytosol)
   Genes: CCO77_RS06900

7. Thioredoxin reductase (EC 1.8.1.9) (TRDRr)
   proton + Nicotinamide adenine dinucleotide phosphate - reduced + Oxidized thioredoxin <=> Nicotinamide adenine dinucleotide phosphate + Reduced thioredoxin  (cytosol)
   Genes: CCO77_RS02135 or CCO77_RS04855